AUG15_reduced_model_CF_ZeLa_P6_Bio144 (LewisLabUCSD/iCHO3K): TRANSPORT, NUCLEAR
Organism: an organism or community that the file does not name
35 reactions and 2 genes.

1. ATP diffusion in nucleus
   atp c10h12n5o13p3 [cytosol] ⇌ atp c10h12n5o13p3 [nucleus]

2. biocytin transport, nuclear
   biocyt c [cytosol] ⇌ biocyt c [nucleus]

3. Biotin transport, nuclear
   biotin [cytosol] ⇌ biotin [nucleus]

4. CMP-Sia nuclear export
   cmp-n-acetylneuraminate [nucleus] → cmp-n-acetylneuraminate [cytosol]

5. CTP diffusion in nucleus
   ctp c9h12n3o14p3 [cytosol] ⇌ ctp c9h12n3o14p3 [nucleus]

6. dATP diffusion in nucleus
   datp c10h12n5o12p3 [cytosol] ⇌ datp c10h12n5o12p3 [nucleus]

7. dCTP diffusion in nucleus
   dctp c9h12n3o13p3 [cytosol] ⇌ dctp c9h12n3o13p3 [nucleus]

8. dGTP diffusion in nucleus
   dgtp c10h12n5o13p3 [cytosol] ⇌ dgtp c10h12n5o13p3 [nucleus]

9. dIDP nuclear transport
   didp; 2'-deoxyinosine-5'-diphosphate(3-) [cytosol] ⇌ didp; 2'-deoxyinosine-5'-diphosphate(3-) [nucleus]

10. dITP nuclear transport
   ditp(4-) [cytosol] ⇌ ditp(4-) [nucleus]

11. dTDP nuclear transport
   dtdp c10h13n2o11p2 [cytosol] ⇌ dtdp c10h13n2o11p2 [nucleus]

12. dUDP nuclear transport
   dudp c9h11n2o11p2 [cytosol] ⇌ dudp c9h11n2o11p2 [nucleus]

13. dUMP nuclear transport
   dump c9h11n2o8p [cytosol] ⇌ dump c9h11n2o8p [nucleus]

14. Formate transport, nuclear
   formate [cytosol] ⇌ formate [nucleus]

15. GTP diffusion in nucleus
   gtp c10h12n5o14p3 [cytosol] ⇌ gtp c10h12n5o14p3 [nucleus]

16. H2O transport, nuclear
   h2o [nucleus] ⇌ h2o [cytosol]

17. Prostaglandin-Endoperoxide Synthase
   proton + o2 + nicotinamide adenine dinucleotide phosphate - reduced + 5,8,11,14,17-eicosapentenoic acid → h2o + nicotinamide adenine dinucleotide phosphate + 18r-hepe  (cytosol)
   Genes: Ptgs2 or Ptgs1

18. IDP nuclear transport
   idp c10h11n4o11p2 [cytosol] ⇌ idp c10h11n4o11p2 [nucleus]

19. ITP nuclear transport
   itp c10h11n4o14p3 [cytosol] ⇌ itp c10h11n4o14p3 [nucleus]

20. inositol 1,3,4,5,6-pentakisphosphate nuclear transport (diffusion)
   myo-inositol 1,3,4,5,6-pentakisphosphate(10-) [cytosol] ⇌ myo-inositol 1,3,4,5,6-pentakisphosphate(10-) [nucleus]

21. inositol hexakisphosphate nuclear transport (diffusion)
   Phytic acid [cytosol] ⇌ Phytic acid [nucleus]

22. NAD transport, nuclear through pores
   nicotinamide adenine dinucleotide [nucleus] ⇌ nicotinamide adenine dinucleotide [cytosol]

23. NMN transport, nuclear through pore
   nmn c11h14n2o8p [cytosol] ⇌ nmn c11h14n2o8p [nucleus]

24. peptide (lysine) nuclear transport via diffusion
   peptidyl-l-lysine [extracellular space] ⇌ peptidyl-l-lysine [nucleus]

25. phosphate transport, nuclear
   phosphate [nucleus] ⇌ phosphate [cytosol]

26. Inorganic triphosphate transport through nuclear pore
   inorganic triphosphate [cytosol] ⇌ triphosphate(4-) [nucleus]

27. SameRxns099
   sulfate [nucleus] ⇌ sulfate [cytosol]

28. SameRxns107
   h2o + amp c10h12n5o7p → phosphate + adenosine  (nucleus)

29. SameRxns163
   nicotinamide adenine dinucleotide phosphate - reduced [cytosol] → nadph(-4) [nucleus]

30. SameRxns164
   nadp(-3) [nucleus] → nicotinamide adenine dinucleotide phosphate [cytosol]

31. Transport reaction
   diphosphate [cytosol] ⇌ diphosphate [nucleus]

32. Transport of PAPS, nuclear
   3'-phosphoadenosine 5'-phosphosulfate; (2r,3s,4r,5r)-5-(6-amino-9h-purin-9-yl)-4-hydroxy-2-({[(sulfonatooxy)phosphinato]oxy}methyl)oxolan-3-yl phosphate [lysosome] ⇌ 3'-phosphoadenosine 5'-phosphosulfate; (2r,3s,4r,5r)-5-(6-amino-9h-purin-9-yl)-4-hydroxy-2-({[(sulfonatooxy)phosphinato]oxy}methyl)oxolan-3-yl phosphate [nucleus]

33. HMR_8639
   DNA [cytosol] ⇌ DNA [nucleus]

34. HMR_9673
   tetrahydrobiopterin [nucleus] ⇌ tetrahydrobiopterin [cytosol]

35. Transport of Gd1A
   n-acetylneuraminosyl-d-galactosyl-n-acetyl-d-galactosaminyl-(n-acetylneuraminosyl)-d-galactosyl-d-glucosylceramide dianion [cytosol] → n-acetylneuraminosyl-d-galactosyl-n-acetyl-d-galactosaminyl-(n-acetylneuraminosyl)-d-galactosyl-d-glucosylceramide dianion [nucleus]